Glutamate metabolism in Streptococcus pneumoniae INV200
Subsystem of AGORA2 Streptococcus pneumoniae INV200, a genome-scale metabolic model of Streptococcus pneumoniae INV200, version 2.01. It holds 6 reactions and 5 genes.

reaction | equation | compartment | EC | gene rule | PMID
GLUR: glutamate racemase | D-Glutamate <=> L-glutamate | cytosol | 5.1.1.3 | 869216.3.1927.peg | -
ALATA_L: L-Alanine Transaminase | 2-Oxoglutarate + L-alanine <=> L-glutamate + Pyruvate | cytosol | 2.6.1.2 | 869216.3.2042.peg | -
GLNS: Glutamine Synthetase | ATP + L-glutamate + Ammonium => ADP + L-glutamine + H+ + phosphate | cytosol | 6.3.1.2 | 869216.3.506_18.peg | -
GLUOX: L-Glutamate:NADP+ oxidoreductase (transaminating) | 2 L-glutamate + NADP+ <=> 2-Oxoglutarate + L-glutamine + H+ + NADPH | cytosol | 1.4.1.13 | unknown gene and SPNINV200_RS07310 | -
GLUDy: glutamate dehydrogenase (NADP) | L-glutamate + H2O + NADP+ <=> 2-Oxoglutarate + H+ + NADPH + Ammonium | cytosol | 1.4.1.4 | 869216.3.1366_8.peg | -
P5CD: 1-pyrroline-5-carboxylate dehydrogenase | 1-Pyrroline-5-carboxylate + 2 H2O + NAD+ => L-glutamate + H+ + NADH | cytosol | 1.5.1.12 | - | -

Genes: 869216.3.2042.peg, 869216.3.506_18.peg, 869216.3.1366_8.peg, SPNINV200_RS07310, 869216.3.1927.peg